5-aminoimidazoleribonucleotidebiosynthesisII in an organism or community that the file does not name
Subsystem of Core_model_1_0_0_alpha (Subasree514/Flux_Simulations), a genome-scale metabolic model of an organism or community that the file does not name. It holds 4 reactions.

- 5-P-RIBOSYL-N-FORMYLGLYCINEAMIDE + H2O + ATP + L-Glutamine → H+ + ADP + 5-PHOSPHORIBOSYL-N-FORMYLGLYCINEAMIDINE + Pi + L-Glutamate in the plastid. FGAMSYN-RXN:phosphoribosylformylglycinamidine synthetase (EC 6.3.5.3), no gene assigned.
- 5-PHOSPHORIBOSYL-N-FORMYLGLYCINEAMIDINE + ATP → ADP + H+ + 5-PHOSPHORIBOSYL-5-AMINOIMIDAZOLE + Pi in the plastid. AIRS-RXN:NIL (EC 6.3.3.1), no gene assigned.
- PRPP + H2O + L-Glutamine → PPi + 5-P-BETA-D-RIBOSYL-AMINE + L-Glutamate in the plastid. PRPPAMIDOTRANS-RXN:Amidophosphoribosyltransferase (EC 2.4.2.14), no gene assigned.
- 5-P-BETA-D-RIBOSYL-AMINE + ATP + Glycine → H+ + 5-PHOSPHO-RIBOSYL-GLYCINEAMIDE + ADP + Pi in the plastid. GLYRIBONUCSYN-RXN:Phosphoribosylamine--glycine ligase (EC 6.3.4.13), no gene assigned.